AGORA 1.03 Serratia fonticola RB-25: Fructose and mannose metabolism
Organism: Serratia fonticola RB-25
19 reactions and 25 genes.

1. L-fucose isomerase, EC 5.3.1.3
   L-fucose <=> L-fuculose  (cytosol)
   Genes: g.214943.CDS.3243

2. L-fuculokinase, EC 2.7.1.51
   ATP + L-fuculose => ADP + L-Fuculose 1-phosphate + H+  (cytosol)
   Genes: g.214943.CDS.3864

3. L-fuculose 1-phosphate aldolase, EC 4.1.2.17
   L-Fuculose 1-phosphate <=> Dihydroxyacetone phosphate + (S)-lactaldehyde  (cytosol)
   Genes: g.214943.CDS.3762 or g.214943.CDS.3083

4. D-Fructose 1-Phosphate D-Glyceraldehyde-3-Phosphate-Lyase, EC 4.1.2.13
   D-Fructose 1-phosphate <=> Dihydroxyacetone phosphate + D-Glyceraldehyde  (cytosol)
   Genes: g.214943.CDS.1097

5. Rhamnulose-1-phosphate aldolase, EC 4.1.2.19
   L-Rhamnulose 1-phosphate <=> Dihydroxyacetone phosphate + (S)-lactaldehyde  (cytosol)
   Genes: g.214943.CDS.2582

6. Triokinase, EC 2.7.1.28
   ATP + D-Glyceraldehyde => ADP + Glyceraldehyde 3-phosphate + H+  (cytosol)
   Genes: g.214943.CDS.3806

7. Fucokinase, EC 2.7.1.52
   ATP + L-fucose => ADP + L-Fucose 1-phosphate + H+  (cytosol)
   Genes: g.214943.CDS.506

8. Hexokinase (D-Mannose:ATP), EC 2.7.1.1, 2.7.1.7
   ATP + D-Mannose => ADP + H+ + D-Mannose 6-phosphate  (cytosol)

9. Mannose-6-Phosphate Isomerase, EC 5.3.1.8
   D-Mannose 6-phosphate <=> D-Fructose 6-phosphate  (cytosol)
   Genes: (g.214943.CDS.1600 or g.214943.CDS.4158) or g.214943.CDS.1542

10. mannitol-1-phosphate 5-dehydrogenase, EC 1.1.1.17
   D-Mannitol 1-phosphate + NAD+ <=> D-Fructose 6-phosphate + H+ + NADH  (cytosol)
   Genes: g.214943.CDS.2727 or g.214943.CDS.2727

11. sorbitol-6-phosphate dehydrogenase, EC 1.1.1.140
   NAD+ + D-Sorbitol 6-phosphate <=> D-Fructose 6-phosphate + H+ + NADH  (cytosol)
   Genes: g.214943.CDS.29 or g.214943.CDS.29

12. mannose-1-phosphate guanylyltransferase, EC 2.7.7.13
   GTP + H+ + D-Mannose 1-phosphate => GDP-alpha-D-mannose(2-) + Diphosphate  (cytosol)
   Genes: g.214943.CDS.2658 or g.214943.CDS.2658

13. D-mannitol dehydrogenase
   D-Mannitol + NAD+ <=> D-Fructose + H+ + NADH  (cytosol)
   Genes: g.214943.CDS.4224

14. Hexokinase (D-Fructose:ATP), EC 2.7.1.1, 2.7.1.4
   ATP + D-Fructose => ADP + D-Fructose 6-phosphate + H+  (cytosol)
   Genes: g.214943.CDS.195 or g.214943.CDS.1384 or g.214943.CDS.1493

15. Ketohexokinase, EC 2.7.1.3
   ATP + D-Fructose => ADP + D-Fructose 1-phosphate + H+  (cytosol)
   Genes: g.214943.CDS.2501

16. xylose isomerase, EC 5.3.1.5
   D-glucose <=> D-Fructose  (cytosol)
   Genes: g.214943.CDS.1525 or g.214943.CDS.1073

17. L-rhamnose isomerase, EC 5.3.1.14
   L-Rhamnose <=> L-Rhamnulose  (cytosol)
   Genes: g.214943.CDS.2997 or g.214943.CDS.2997

18. rhamnulokinase, EC 2.7.1.5
   ATP + L-Rhamnulose => ADP + H+ + L-Rhamnulose 1-phosphate  (cytosol)
   Genes: g.214943.CDS.2346

19. D-Sorbitol Dehydrogenase (D-Fructose Producing), EC 1.1.1.14, 1.1.1.15
   NAD+ + D-glucitol => D-Fructose + H+ + NADH  (cytosol)
   Genes: g.214943.CDS.939 or g.214943.CDS.4790

Genes: g.214943.CDS.1097, g.214943.CDS.3243, g.214943.CDS.3864, g.214943.CDS.3762, g.214943.CDS.3083, g.214943.CDS.506, g.214943.CDS.195, g.214943.CDS.1384, g.214943.CDS.1493, g.214943.CDS.2501, g.214943.CDS.2727, g.214943.CDS.2658, g.214943.CDS.1600, g.214943.CDS.4158, g.214943.CDS.1542, g.214943.CDS.4224, g.214943.CDS.2997, g.214943.CDS.2346, g.214943.CDS.2582, g.214943.CDS.939, g.214943.CDS.4790, g.214943.CDS.29, g.214943.CDS.3806, g.214943.CDS.1525, g.214943.CDS.1073